Cardiolipin Biosynthesis CL(10:0/19:0/i-21:0/i-22:0) (SMP0178958, PW180650)

Organism: Homo sapiens
Category: Metabolite Pathway / Metabolic

Description:
Cardiolipin (CL) is an important component of the inner mitochondrial membrane where it constitutes about 20% of the total lipid composition. It is essential for the optimal function of numerous enzymes that are involved in mitochondrial energy metabolism (Wikipedia). Cardiolipin biosynthesis occurs mainly in the mitochondria, but there also exists an alternative synthesis route for CDP-diacylglycerol that takes place in the endoplasmic reticulum. This second route may supplement this pathway. All membrane-localized enzymes are coloured dark green in the image. First, dihydroxyacetone phosphate (or glycerone phosphate) from glycolysis is used by the cytosolic enzyme glycerol-3-phosphate dehydrogenase [NAD(+)] to synthesize sn-glycerol 3-phosphate. Second, the mitochondrial outer membrane enzyme glycerol-3-phosphate acyltransferase esterifies an acyl-group to the sn-1 position of sn-glycerol 3-phosphate to form 1-acyl-sn-glycerol 3-phosphate (lysophosphatidic acid or LPA). Third, the enzyme 1-acyl-sn-glycerol-3-phosphate acyltransferase converts LPA into phosphatidic acid (PA or 1,2-diacyl-sn-glycerol 3-phosphate) by esterifying an acyl-group to the sn-2 position of the glycerol backbone. PA is then transferred to the inner mitochondrial membrane to continue cardiolipin synthesis. Fourth, magnesium-dependent phosphatidate cytidylyltransferase catalyzes the conversion of PA into CDP-diacylglycerol. Fifth, CDP-diacylglycerol--glycerol-3-phosphate 3-phosphatidyltransferase synthesizes phosphatidylglycerophosphate (PGP). Sixth, phosphatidylglycerophosphatase and protein-tyrosine phosphatase dephosphorylates PGP to form phosphatidylglycerol (PG). Last, cardiolipin synthase catalyzes the synthesis of cardiolipin by transferring a phosphatidyl group from a second CDP-diacylglycerol to PG. It requires a divalent metal cation cofactor.

Proteins:
Glycerol-3-phosphate dehydrogenase [NAD(+)], cytoplasmic (GPD1, P21695); 1-Acyl-sn-glycerol-3-phosphate acyltransferase epsilon (AGPAT5, Q9NUQ2); Phosphatidate cytidylyltransferase 2 (CDS2, O95674); CDP-diacylglycerol--glycerol-3-phosphate 3-phosphatidyltransferase, mitochondrial (PGS1, Q32NB8); Phosphatidylglycerophosphatase and protein-tyrosine phosphatase 1 (PTPMT1, Q8WUK0); Cardiolipin synthase (CRLS1, Q9UJA2); Glycerol-3-phosphate acyltransferase

Genes in the diagram:
GPAM

Metabolites:
CDP-DG(i-21:0/i-22:0); Coenzyme A; Cytidine monophosphate; Cytidine triphosphate; Decanoyl-CoA; Dihydroxyacetone phosphate; Glycerol 3-phosphate; Hydrogen Ion; LysoPA(10:0/0:0); NAD; NADH; Nonadecanoyl-CoA; PA(10:0/19:0); PG(16:0/16:0); Phosphate; Pyrophosphate; Water

Reactions among these elements:
1. Dihydroxyacetone phosphate + NADH => Glycerol 3-phosphate + NAD; enzyme: Glycerol-3-phosphate dehydrogenase [NAD(+)], cytoplasmic (GPD1)
2. Decanoyl-CoA + Glycerol 3-phosphate => Coenzyme A + LysoPA(10:0/0:0); enzyme: Glycerol-3-phosphate acyltransferase (GPAM), glycerol-3-phosphate acyltransferase
3. LysoPA(10:0/0:0) + Nonadecanoyl-CoA => Coenzyme A + PA(10:0/19:0); enzyme: 1-Acyl-sn-glycerol-3-phosphate acyltransferase epsilon

References:
PMID 16678169, PMID 21173190, PMID 22409430, PMID 18238778, PMID 24549054, PMID 7772607, PMID 14702039, PMID 17974005